Recon3D_copy (cdanielmachado/fluxbound): Transport, extracellular (part 13 of 15)
Organism: Homo sapiens
2613 reactions and 264 genes.
The model file names no subsystems; reactions are grouped by the subsystem or pathway that their identifiers have in BiGG, VMH, KEGG or MetaCyc, so a group may be only a fragment of its pathway.

2075. Transport of AspGlu, Extracellular
   Aspartyl-Glutamate [extracellular space] + H+ [extracellular space] <=> Aspartyl-Glutamate [cytosol] + H+ [cytosol]
   Genes: SLC15A1 or SLC15A2

2076. Transport of CysCys, Extracellular
   Cystyl-Cysteine [extracellular space] + H+ [extracellular space] <=> Cystyl-Cysteine [cytosol] + H+ [cytosol]
   Genes: SLC15A1 or SLC15A2

2077. Transport of CysGlnMet, Extracellular
   Cystyl-Glutaminyl-Methionine [extracellular space] + H+ [extracellular space] <=> Cystyl-Glutaminyl-Methionine [cytosol] + H+ [cytosol]
   Genes: SLC15A1 or SLC15A2

2078. Transport of CystyrAsn, Extracellular
   Cystyl-Tyrosyl-Asparagine [extracellular space] + H+ [extracellular space] <=> Cystyl-Tyrosyl-Asparagine [cytosol] + H+ [cytosol]
   Genes: SLC15A1 or SLC15A2

2079. Transport of GlnAsnGln, Extracellular
   Glutaminyl-Asparaginyl-Glutamine [extracellular space] + H+ [extracellular space] <=> Glutaminyl-Asparaginyl-Glutamine [cytosol] + H+ [cytosol]
   Genes: SLC15A1 or SLC15A2

2080. Transport of GlnHisHis, Extracellular
   Glutaminyl-Histidyl-Histidine [extracellular space] + H+ [extracellular space] <=> Glutaminyl-Histidyl-Histidine [cytosol] + H+ [cytosol]
   Genes: SLC15A1 or SLC15A2

2081. Transport of LysCysHis, Extracellular
   H+ [extracellular space] + Lysyl-Cysteinyl-Histidine [extracellular space] <=> H+ [cytosol] + Lysyl-Cysteinyl-Histidine [cytosol]
   Genes: SLC15A1 or SLC15A2

2082. Transport of LysPheIle, Extracellular
   H+ [extracellular space] + Lysyl-Phenylalanyl-Isoleucine [extracellular space] <=> H+ [cytosol] + Lysyl-Phenylalanyl-Isoleucine [cytosol]
   Genes: SLC15A1 or SLC15A2

2083. Transport of LysTrpArg, Extracellular
   H+ [extracellular space] + Lysyl-Tryptophanyl-Arginine [extracellular space] <=> H+ [cytosol] + Lysyl-Tryptophanyl-Arginine [cytosol]
   Genes: SLC15A1 or SLC15A2

2084. Transport of LysValTrp, Extracellular
   H+ [extracellular space] + Lysyl-Valyl-Tryptophan [extracellular space] <=> H+ [cytosol] + Lysyl-Valyl-Tryptophan [cytosol]
   Genes: SLC15A1 or SLC15A2

2085. Transport of MetAsntyr, Extracellular
   H+ [extracellular space] + Methionyl-Asparaginyl-Tyrosine [extracellular space] <=> H+ [cytosol] + Methionyl-Asparaginyl-Tyrosine [cytosol]
   Genes: SLC15A1 or SLC15A2

2086. Transport of MetHisLys, Extracellular
   H+ [extracellular space] + Methionyl-Histidyl-Lysine [extracellular space] <=> H+ [cytosol] + Methionyl-Histidyl-Lysine [cytosol]
   Genes: SLC15A1 or SLC15A2

2087. Transport of MetMetIle, Extracellular
   H+ [extracellular space] + Methionyl-Methionyl-Isoleucine [extracellular space] <=> H+ [cytosol] + Methionyl-Methionyl-Isoleucine [cytosol]
   Genes: SLC15A1 or SLC15A2

2088. Transport of MetPheArg, Extracellular
   H+ [extracellular space] + Methionyl-Phenylalanyl-Arginine [extracellular space] <=> H+ [cytosol] + Methionyl-Phenylalanyl-Arginine [cytosol]
   Genes: SLC15A1 or SLC15A2

2089. Transport of PheGlnPhe, Extracellular
   H+ [extracellular space] + Phenylalanyl-Glutaminyl-Phenylalanine [extracellular space] <=> H+ [cytosol] + Phenylalanyl-Glutaminyl-Phenylalanine [cytosol]
   Genes: SLC15A1 or SLC15A2

2090. Transport of PhePhe, Extracellular
   H+ [extracellular space] + Phenylalanyl-Phenylalanine [extracellular space] <=> H+ [cytosol] + Phenylalanyl-Phenylalanine [cytosol]
   Genes: SLC15A1 or SLC15A2

2091. Transport of PheProArg, Extracellular
   H+ [extracellular space] + Phenylalanyl-Prolyl-Arginine [extracellular space] <=> H+ [cytosol] + Phenylalanyl-Prolyl-Arginine [cytosol]
   Genes: SLC15A1 or SLC15A2

2092. Transport of PheSerTrp, Extracellular
   H+ [extracellular space] + Phenylalanyl-Seryl-Tryptophan [extracellular space] <=> H+ [cytosol] + Phenylalanyl-Seryl-Tryptophan [cytosol]
   Genes: SLC15A1 or SLC15A2

2093. Transport of PheTrpLeu, Extracellular
   H+ [extracellular space] + Phenylalanyl-Tryptophanyl-Leucine [extracellular space] <=> H+ [cytosol] + Phenylalanyl-Tryptophanyl-Leucine [cytosol]
   Genes: SLC15A1 or SLC15A2

2094. Transport of Phetyr, Extracellular
   H+ [extracellular space] + Phenylalanyl-Tyrosine [extracellular space] <=> H+ [cytosol] + Phenylalanyl-Tyrosine [cytosol]
   Genes: SLC15A1 or SLC15A2

2095. Transport of PhetyrLys, Extracellular
   H+ [extracellular space] + Phenylalanyl-Tyrosinyl-Lysine [extracellular space] <=> H+ [cytosol] + Phenylalanyl-Tyrosinyl-Lysine [cytosol]
   Genes: SLC15A1 or SLC15A2

2096. Transport of ProArgCys, Extracellular
   H+ [extracellular space] + Prolyl-Arginyl-Cysteine [extracellular space] <=> H+ [cytosol] + Prolyl-Arginyl-Cysteine [cytosol]
   Genes: SLC15A1 or SLC15A2

2097. Transport of ProCys, Extracellular
   H+ [extracellular space] + Prolyl-Cysteine [extracellular space] <=> H+ [cytosol] + Prolyl-Cysteine [cytosol]
   Genes: SLC15A1 or SLC15A2

2098. Transport of ProGluLys, Extracellular
   H+ [extracellular space] + Prolyl-Glutamatsyl-Lysine [extracellular space] <=> H+ [cytosol] + Prolyl-Glutamatsyl-Lysine [cytosol]
   Genes: SLC15A1 or SLC15A2

2099. Transport of ProPhe, Extracellular
   H+ [extracellular space] + Prolyl-Phenylalanine [extracellular space] <=> H+ [cytosol] + Prolyl-Phenylalanine [cytosol]
   Genes: SLC15A1 or SLC15A2

2100. Transport of ProProArg, Extracellular
   H+ [extracellular space] + Prolyl-Prolyl-Arginine [extracellular space] <=> H+ [cytosol] + Prolyl-Prolyl-Arginine [cytosol]
   Genes: SLC15A1 or SLC15A2

2101. Transport of ProTrpLys, Extracellular
   H+ [extracellular space] + Prolyl-Tryptophanyl-Lysine [extracellular space] <=> H+ [cytosol] + Prolyl-Tryptophanyl-Lysine [cytosol]
   Genes: SLC15A1 or SLC15A2

2102. Transport of ProValGln, Extracellular
   H+ [extracellular space] + Prolyl-Valyl-Glutamine [extracellular space] <=> H+ [cytosol] + Prolyl-Valyl-Glutamine [cytosol]
   Genes: SLC15A1 or SLC15A2

2103. Transport of SerArgAla, Extracellular
   H+ [extracellular space] + Seryl-Arginyl-Alanine [extracellular space] <=> H+ [cytosol] + Seryl-Arginyl-Alanine [cytosol]
   Genes: SLC15A1 or SLC15A2

2104. Transport of SerCysArg, Extracellular
   H+ [extracellular space] + Seryl-Cysteinyl-Arginine [extracellular space] <=> H+ [cytosol] + Seryl-Cysteinyl-Arginine [cytosol]
   Genes: SLC15A1 or SLC15A2

2105. Transport of SerGlyGlu, Extracellular
   H+ [extracellular space] + Seryl-Glycyl-Glutamate [extracellular space] <=> H+ [cytosol] + Seryl-Glycyl-Glutamate [cytosol]
   Genes: SLC15A1 or SLC15A2

2106. Transport of ValLeuPhe, Extracellular
   H+ [extracellular space] + Valyl-Leucyl-Phenylalanine [extracellular space] <=> H+ [cytosol] + Valyl-Leucyl-Phenylalanine [cytosol]
   Genes: SLC15A1 or SLC15A2

2107. Transport of ValPheArg, Extracellular
   H+ [extracellular space] + Valyl-Phenylalanyl-Arginine [extracellular space] <=> H+ [cytosol] + Valyl-Phenylalanyl-Arginine [cytosol]
   Genes: SLC15A1 or SLC15A2

2108. Transport of ValSerArg, Extracellular
   H+ [extracellular space] + Valyl-Seryl-Arginine [extracellular space] <=> H+ [cytosol] + Valyl-Seryl-Arginine [cytosol]
   Genes: SLC15A1 or SLC15A2

2109. Transport of ValTrpVal, Extracellular
   H+ [extracellular space] + Valyl-Tryptophanyl-Valine [extracellular space] <=> H+ [cytosol] + Valyl-Tryptophanyl-Valine [cytosol]
   Genes: SLC15A1 or SLC15A2

2110. Transport of TrpGlyAsp, Extracellular
   H+ [extracellular space] + Tryptophanyl-Glycyl-Aspartate [extracellular space] <=> H+ [cytosol] + Tryptophanyl-Glycyl-Aspartate [cytosol]
   Genes: SLC15A1 or SLC15A2

2111. Secretion of P-Cresol Sulfate
   P-Cresol Sulfate [cytosol] => P-Cresol Sulfate [extracellular space]

2112. Transport of Trehalose, Reversible
   Trehalose [extracellular space] <=> Trehalose [cytosol]

2113. Transport of 6,7-Dihydrobiopterin
   6,7-Dihydrobiopterin [cytosol] <=> 6,7-Dihydrobiopterin [extracellular space]

2114. Transport of 5,6,7,8-Tetrahydrobiopterin
   Tetrahydrobiopterin [cytosol] <=> Tetrahydrobiopterin [extracellular space]

2115. Transport of 1-Docosatetraenoyglycerophosphoethanolamine (22:4, Delta 7, 10, 13, 16)
   1-Docosatetraenoyglycerophosphoethanolamine (22:4, Delta 7, 10, 13, 16) [extracellular space] <=> 1-Docosatetraenoyglycerophosphoethanolamine (22:4, Delta 7, 10, 13, 16) [cytosol]

2116. Transport of Lysopc A C26:1 (Delta 5)
   Lysopc A C26:1 (Delta 5) [extracellular space] <=> Lysopc A C26:1 (Delta 5) [cytosol]

2117. Transport of Lysopc A C28:0
   Lysopc A C28:0 [extracellular space] <=> Lysopc A C28:0 [cytosol]

2118. Extracellular Transport of gncore  1
   GlcNAc-alpha-1,4-Core 1 [cytosol] <=> GlcNAc-alpha-1,4-Core 1 [extracellular space]

2119. Extracellular Transport of gncore  2
   GlcNAc-alpha-1,4-Core 2 [cytosol] <=> GlcNAc-alpha-1,4-Core 2 [extracellular space]

2120. Transport of Homocystine
   L-Homocystine [cytosol] <=> L-Homocystine [extracellular space]

2121. Transport of AlaArgCys, Extracellular
   Alanyl-Arginyl-Cysteine [extracellular space] + H+ [extracellular space] <=> Alanyl-Arginyl-Cysteine [cytosol] + H+ [cytosol]
   Genes: SLC15A1 or SLC15A2

2122. Transport of GlnLysLys, Extracellular
   Glutaminyl-Lysyl-Lysine [extracellular space] + H+ [extracellular space] <=> Glutaminyl-Lysyl-Lysine [cytosol] + H+ [cytosol]
   Genes: SLC15A1 or SLC15A2

2123. Transport of GlnLysTrp, Extracellular
   Glutaminyl-Lysyl-Tryptophan [extracellular space] + H+ [extracellular space] <=> Glutaminyl-Lysyl-Tryptophan [cytosol] + H+ [cytosol]
   Genes: SLC15A1 or SLC15A2

2124. Transport of GluLeu, Extracellular
   Glutamyl-Leucine [extracellular space] + H+ [extracellular space] <=> Glutamyl-Leucine [cytosol] + H+ [cytosol]
   Genes: SLC15A1 or SLC15A2

2125. Transport of GluThr, Extracellular
   Glutamyl-Threonine [extracellular space] + H+ [extracellular space] <=> Glutamyl-Threonine [cytosol] + H+ [cytosol]
   Genes: SLC15A1 or SLC15A2

2126. Transport of GluTrpAla, Extracellular
   Glutamyl-Tryptophanyl-Alanine [extracellular space] + H+ [extracellular space] <=> Glutamyl-Tryptophanyl-Alanine [cytosol] + H+ [cytosol]
   Genes: SLC15A1 or SLC15A2

2127. Transport of GlyHisAsn, Extracellular
   Glycyl-Histidyl-Asparagine [extracellular space] + H+ [extracellular space] <=> Glycyl-Histidyl-Asparagine [cytosol] + H+ [cytosol]
   Genes: SLC15A1 or SLC15A2

2128. Transport of GlyHisLys, Extracellular
   Glycyl-Histidyl-Lysine [extracellular space] + H+ [extracellular space] <=> Glycyl-Histidyl-Lysine [cytosol] + H+ [cytosol]
   Genes: SLC15A1 or SLC15A2

2129. Transport of GlyLysCys, Extracellular
   Glycyl-Lysyl-Cysteine [extracellular space] + H+ [extracellular space] <=> Glycyl-Lysyl-Cysteine [cytosol] + H+ [cytosol]
   Genes: SLC15A1 or SLC15A2

2130. Transport of GlyLysPhe, Extracellular
   Glycyl-Lysyl-Phenylalanine [extracellular space] + H+ [extracellular space] <=> Glycyl-Lysyl-Phenylalanine [cytosol] + H+ [cytosol]
   Genes: SLC15A1 or SLC15A2

2131. Transport of GlytyrLys, Extracellular
   Glycyl-Tyrosyl-Lysine [extracellular space] + H+ [extracellular space] <=> Glycyl-Tyrosyl-Lysine [cytosol] + H+ [cytosol]
   Genes: SLC15A1 or SLC15A2

2132. Transport of HisArgCys, Extracellular
   H+ [extracellular space] + Histidyl-Arginyl-Cysteine [extracellular space] <=> H+ [cytosol] + Histidyl-Arginyl-Cysteine [cytosol]
   Genes: SLC15A1 or SLC15A2

2133. Transport of HisArgSer, Extracellular
   H+ [extracellular space] + Histidyl-Arginyl-Serine [extracellular space] <=> H+ [cytosol] + Histidyl-Arginyl-Serine [cytosol]
   Genes: SLC15A1 or SLC15A2

2134. Transport of HisCysCys, Extracellular
   H+ [extracellular space] + Histidyl-Cystyl-Cysteine [extracellular space] <=> H+ [cytosol] + Histidyl-Cystyl-Cysteine [cytosol]
   Genes: SLC15A1 or SLC15A2

2135. 3-Methoxytyramine secretion via secretory vesicle (ATP driven)
   3 3-Methoxytyramine [cytosol] + 2 ATP [cytosol] + 2 H2O [cytosol] => 3 3-Methoxytyramine [extracellular space] + 2 ADP [cytosol] + 2 H+ [cytosol] + 2 Phosphate [cytosol]

2136. Oxidized glutathione irreversible active transport (rbc)
   ATP [cytosol] + Oxidized glutathione [cytosol] + H2O [cytosol] => ADP [cytosol] + Oxidized glutathione [extracellular space] + H+ [cytosol] + Phosphate [cytosol]

2137. Orotic acid transport inout via proton symporter
   H+ [extracellular space] + Orotate [extracellular space] => H+ [cytosol] + Orotate [cytosol]

2138. Transport of HisGlu, Extracellular
   H+ [extracellular space] + Histidyl-Glutamate [extracellular space] <=> H+ [cytosol] + Histidyl-Glutamate [cytosol]
   Genes: SLC15A1 or SLC15A2

2139. Transport of HisGluGln, Extracellular
   H+ [extracellular space] + Histidyl-Glutamyl-Glutamine [extracellular space] <=> H+ [cytosol] + Histidyl-Glutamyl-Glutamine [cytosol]
   Genes: SLC15A1 or SLC15A2

2140. Transport of HisHisLys, Extracellular
   H+ [extracellular space] + Histidyl-Histidyl-Lysine [extracellular space] <=> H+ [cytosol] + Histidyl-Histidyl-Lysine [cytosol]
   Genes: SLC15A1 or SLC15A2

2141. Transport of HisLysGlu, Extracellular
   H+ [extracellular space] + Histidyl-Lysyl-Glutamate [extracellular space] <=> H+ [cytosol] + Histidyl-Lysyl-Glutamate [cytosol]
   Genes: SLC15A1 or SLC15A2

2142. Transport of HisLysThr, Extracellular
   H+ [extracellular space] + Histidyl-Lysyl-Threonine [extracellular space] <=> H+ [cytosol] + Histidyl-Lysyl-Threonine [cytosol]
   Genes: SLC15A1 or SLC15A2

2143. Transport of HisMetGln, Extracellular
   H+ [extracellular space] + Histidyl-Methionyl-Glutamine [extracellular space] <=> H+ [cytosol] + Histidyl-Methionyl-Glutamine [cytosol]
   Genes: SLC15A1 or SLC15A2

2144. Transport of HisPheArg, Extracellular
   H+ [extracellular space] + Histidyl-Phenylalanyl-Arginine [extracellular space] <=> H+ [cytosol] + Histidyl-Phenylalanyl-Arginine [cytosol]
   Genes: SLC15A1 or SLC15A2

2145. Transport of HisProLys, Extracellular
   H+ [extracellular space] + Histidyl-Prolyl-Lysine [extracellular space] <=> H+ [cytosol] + Histidyl-Prolyl-Lysine [cytosol]
   Genes: SLC15A1 or SLC15A2

2146. Transport of HisTrpHis, Extracellular
   H+ [extracellular space] + Histidyl-Tryptophanyl-Histidine [extracellular space] <=> H+ [cytosol] + Histidyl-Tryptophanyl-Histidine [cytosol]
   Genes: SLC15A1 or SLC15A2

2147. Transport of IleArgIle, Extracellular
   H+ [extracellular space] + Isoleucyl-Arginyl-Isoleucine [extracellular space] <=> H+ [cytosol] + Isoleucyl-Arginyl-Isoleucine [cytosol]
   Genes: SLC15A1 or SLC15A2

2148. Transport of IleAsp, Extracellular
   H+ [extracellular space] + Isolecyl-Aspartate [extracellular space] <=> H+ [cytosol] + Isolecyl-Aspartate [cytosol]
   Genes: SLC15A1 or SLC15A2

2149. Transport of IleGlnGlu, Extracellular
   H+ [extracellular space] + Isolecyl-Glutaminyl-Glutamate [extracellular space] <=> H+ [cytosol] + Isolecyl-Glutaminyl-Glutamate [cytosol]
   Genes: SLC15A1 or SLC15A2

2150. Transport of IleTrptyr, Extracellular
   H+ [extracellular space] + Isolecyl-Tryptophanyl-Tyrosine [extracellular space] <=> H+ [cytosol] + Isolecyl-Tryptophanyl-Tyrosine [cytosol]
   Genes: SLC15A1 or SLC15A2

2151. Transport of LeuAlaArg, Extracellular
   H+ [extracellular space] + Leucyl-Alanyl-Arginine [extracellular space] <=> H+ [cytosol] + Leucyl-Alanyl-Arginine [cytosol]
   Genes: SLC15A1 or SLC15A2

2152. Transport of LeuLeuTrp, Extracellular
   H+ [extracellular space] + Leucyl-Leucyl-Tryptophan [extracellular space] <=> H+ [cytosol] + Leucyl-Leucyl-Tryptophan [cytosol]
   Genes: SLC15A1 or SLC15A2

2153. Transport of LeuSerTrp, Extracellular
   H+ [extracellular space] + Leucyl-Seryl-Tryptophan [extracellular space] <=> H+ [cytosol] + Leucyl-Seryl-Tryptophan [cytosol]
   Genes: SLC15A1 or SLC15A2

2154. Proton diffusion
   H+ [extracellular space] <=> H+ [cytosol]

2155. N-Acetylgalactosamine Export
   N-Acetyl-D-galactosamine [cytosol] => N-Acetyl-D-galactosamine [extracellular space]

2156. CO2 transporter via diffusion
   CO2 [extracellular space] <=> CO2 [cytosol]

2157. Transport of Leutyrtyr, Extracellular
   H+ [extracellular space] + Leucyl-Tyrosyl-Tyrosine [extracellular space] <=> H+ [cytosol] + Leucyl-Tyrosyl-Tyrosine [cytosol]
   Genes: SLC15A1 or SLC15A2

2158. Transport of SerPheLys, Extracellular
   H+ [extracellular space] + Seryl-Phenylalanyl-Lysine [extracellular space] <=> H+ [cytosol] + Seryl-Phenylalanyl-Lysine [cytosol]
   Genes: SLC15A1 or SLC15A2

2159. Transport of ThrArgtyr, Extracellular
   H+ [extracellular space] + Threonyl-Arginyl-Tyrosine [extracellular space] <=> H+ [cytosol] + Threonyl-Arginyl-Tyrosine [cytosol]
   Genes: SLC15A1 or SLC15A2

2160. Transport of ThrAsntyr, Extracellular
   H+ [extracellular space] + Threonyl-Asparaginyl-Tyrosine [extracellular space] <=> H+ [cytosol] + Threonyl-Asparaginyl-Tyrosine [cytosol]
   Genes: SLC15A1 or SLC15A2

2161. Transport of ThrGlnGlu, Extracellular
   H+ [extracellular space] + Threonyl-Glutaminyl-Glutamate [extracellular space] <=> H+ [cytosol] + Threonyl-Glutaminyl-Glutamate [cytosol]
   Genes: SLC15A1 or SLC15A2

2162. Transport of ThrGlntyr, Extracellular
   H+ [extracellular space] + Threonyl-Glutaminyl-Tyrosine [extracellular space] <=> H+ [cytosol] + Threonyl-Glutaminyl-Tyrosine [cytosol]
   Genes: SLC15A1 or SLC15A2

2163. Transport of ThrMetArg, Extracellular
   H+ [extracellular space] + Threonyl-Methionyl-Arginine [extracellular space] <=> H+ [cytosol] + Threonyl-Methionyl-Arginine [cytosol]
   Genes: SLC15A1 or SLC15A2

2164. Transport of ThrThrArg, Extracellular
   H+ [extracellular space] + Threonyl-Threonyl-Arginine [extracellular space] <=> H+ [cytosol] + Threonyl-Threonyl-Arginine [cytosol]
   Genes: SLC15A1 or SLC15A2

2165. Transport of TrpAlaPro, Extracellular
   H+ [extracellular space] + Tryptophanyl-Alanyl-Proline [extracellular space] <=> H+ [cytosol] + Tryptophanyl-Alanyl-Proline [cytosol]
   Genes: SLC15A1 or SLC15A2

2166. Transport of TrpGluPro, Extracellular
   H+ [extracellular space] + Tryptophanyl-Glutamyl-Proline [extracellular space] <=> H+ [cytosol] + Tryptophanyl-Glutamyl-Proline [cytosol]
   Genes: SLC15A1 or SLC15A2

2167. Transport of TrpGlyLeu, Extracellular
   H+ [extracellular space] + Tryptophanyl-Glycyl-Leucine [extracellular space] <=> H+ [cytosol] + Tryptophanyl-Glycyl-Leucine [cytosol]
   Genes: SLC15A1 or SLC15A2

2168. Transport of TrpHisMet, Extracellular
   H+ [extracellular space] + Tryptophanyl-Histidyl-Methionine [extracellular space] <=> H+ [cytosol] + Tryptophanyl-Histidyl-Methionine [cytosol]
   Genes: SLC15A1 or SLC15A2

2169. Transport of TrpIleLys, Extracellular
   H+ [extracellular space] + Tryptophanyl-Isoleucyl-Lysine [extracellular space] <=> H+ [cytosol] + Tryptophanyl-Isoleucyl-Lysine [cytosol]
   Genes: SLC15A1 or SLC15A2

2170. Transport of TrpLys, Extracellular
   H+ [extracellular space] + Tryptophanyl-Lysine [extracellular space] <=> H+ [cytosol] + Tryptophanyl-Lysine [cytosol]
   Genes: SLC15A1 or SLC15A2

2171. Transport of TrpMetVal, Extracellular
   H+ [extracellular space] + Tryptophanyl-Methionyl-Valine [extracellular space] <=> H+ [cytosol] + Tryptophanyl-Methionyl-Valine [cytosol]
   Genes: SLC15A1 or SLC15A2

2172. Transport of TrpProGly, Extracellular
   H+ [extracellular space] + Tryptophanyl-Prolyl-Glycine [extracellular space] <=> H+ [cytosol] + Tryptophanyl-Prolyl-Glycine [cytosol]
   Genes: SLC15A1 or SLC15A2

2173. Transport of TrpProVal, Extracellular
   H+ [extracellular space] + Tryptophanyl-Prolyl-Valine [extracellular space] <=> H+ [cytosol] + Tryptophanyl-Prolyl-Valine [cytosol]
   Genes: SLC15A1 or SLC15A2

2174. Transport of TrpThrGlu, Extracellular
   H+ [extracellular space] + Tryptophanyl-Threonyl-Glutamate [extracellular space] <=> H+ [cytosol] + Tryptophanyl-Threonyl-Glutamate [cytosol]
   Genes: SLC15A1 or SLC15A2

2175. Transport of Trptyrtyr, Extracellular
   H+ [extracellular space] + Tryptophanyl-Tyrosyl-Tyrosine [extracellular space] <=> H+ [cytosol] + Tryptophanyl-Tyrosyl-Tyrosine [cytosol]
   Genes: SLC15A1 or SLC15A2

2176. Transport of TyrAlaPhe, Extracellular
   H+ [extracellular space] + Tyrosyl-Alaninyl-Phenylalanine [extracellular space] <=> H+ [cytosol] + Tyrosyl-Alaninyl-Phenylalanine [cytosol]
   Genes: SLC15A1 or SLC15A2

2177. Transport of TyrArgGlu, Extracellular
   H+ [extracellular space] + Tyrosyl-Arginyl-Glutamate [extracellular space] <=> H+ [cytosol] + Tyrosyl-Arginyl-Glutamate [cytosol]
   Genes: SLC15A1 or SLC15A2

2178. Transport of TyrArgSer, Extracellular
   H+ [extracellular space] + Tyrosyl-Arginyl-Serine [extracellular space] <=> H+ [cytosol] + Tyrosyl-Arginyl-Serine [cytosol]
   Genes: SLC15A1 or SLC15A2

2179. Transport of TyrCysGly, Extracellular
   H+ [extracellular space] + Tyrosyl-Cysteinyl-Glycine [extracellular space] <=> H+ [cytosol] + Tyrosyl-Cysteinyl-Glycine [cytosol]
   Genes: SLC15A1 or SLC15A2

2180. Transport of TyrCysThr, Extracellular
   H+ [extracellular space] + Tyrosyl-Cysteinyl-Threonine [extracellular space] <=> H+ [cytosol] + Tyrosyl-Cysteinyl-Threonine [cytosol]
   Genes: SLC15A1 or SLC15A2

2181. Transport of TyrThr, Extracellular
   H+ [extracellular space] + Tyrosyl-Threonine [extracellular space] <=> H+ [cytosol] + Tyrosyl-Threonine [cytosol]
   Genes: SLC15A1 or SLC15A2

2182. Transport of TyrTrpPhe, Extracellular
   H+ [extracellular space] + Tyrosyl-Tryptophanyl-Phenylalanine [extracellular space] <=> H+ [cytosol] + Tyrosyl-Tryptophanyl-Phenylalanine [cytosol]
   Genes: SLC15A1 or SLC15A2

2183. Transport of Tyrtyr, Extracellular
   H+ [extracellular space] + Tyrosyl-Tyrosine [extracellular space] <=> H+ [cytosol] + Tyrosyl-Tyrosine [cytosol]
   Genes: SLC15A1 or SLC15A2

2184. Pyridoxal transport via diffusion
   Pyridoxal [extracellular space] <=> Pyridoxal [cytosol]

2185. Acetaldehyde reversible transport
   Acetaldehyde [extracellular space] <=> Acetaldehyde [cytosol]

2186. Transport of Digalactosylceramidesulfate
   Digalactosylceramidesulfate [cytosol] => Digalactosylceramidesulfate [extracellular space]

2187. Transport of 1-Phosphatidyl-1D-Myo-Inositol
   Phosphatidylinositol (homo sapiens) [cytosol] => Phosphatidylinositol (homo sapiens) [extracellular space]

2188. Transport of 1-Palmitoylglycerophosphoinositol
   1-Palmitoylglycerophosphoinositol [cytosol] => 1-Palmitoylglycerophosphoinositol [extracellular space]

2189. Transport of 2-Palmitoylglycerophosphocholine
   2-Palmitoylglycerophosphocholine [extracellular space] <=> 2-Palmitoylglycerophosphocholine [cytosol]

2190. Transport of Sphingomyelin (D18:1/14:0)
   Sm (D18:1/14:0), Sphingomyelin [cytosol] => Sm (D18:1/14:0), Sphingomyelin [extracellular space]

2191. Transport of Sphingomyelin (D18:1/15:0)
   Sm (D18:1/15:0), Sphingomyelin [cytosol] => Sm (D18:1/15:0), Sphingomyelin [extracellular space]

2192. Transport of Sphingomyelin (D18:1/16:0)
   Sm (D18:1/16:0), Sphingomyelin [cytosol] => Sm (D18:1/16:0), Sphingomyelin [extracellular space]

2193. Transport of Sphingomyelin (D18:1/16:1)
   Sm (D18:1/16:1), Sphingomyelin [cytosol] => Sm (D18:1/16:1), Sphingomyelin [extracellular space]

2194. Transport of Sphingomyelin (D18:1/18:1)
   Sm (D18:1/18:1), Sphingomyelin [cytosol] => Sm (D18:1/18:1), Sphingomyelin [extracellular space]

2195. Transport of Sphingomyelin (D18:1/20:1)
   Sm (D18:1/20:1), Sphingomyelin [cytosol] => Sm (D18:1/20:1), Sphingomyelin [extracellular space]

2196. Transport of Sphingomyelin (D18:1/21:0)
   Sm (D18:1/21:0), Sphingomyelin [cytosol] => Sm (D18:1/21:0), Sphingomyelin [extracellular space]

2197. Transport of Sphingomyelin (D18:1/22:0)
   Sm (D18:1/22:0), Sphingomyelin [cytosol] => Sm (D18:1/22:0), Sphingomyelin [extracellular space]

2198. Transport of Sphingomyelin (D18:1/22:1)
   Sm (D18:1/22:1), Sphingomyelin [cytosol] => Sm (D18:1/22:1), Sphingomyelin [extracellular space]

2199. Transport of Sphingomyelin (D18:0/25:0)
   Sm (D18:0/25:0), Sphingomyelin [cytosol] => Sm (D18:0/25:0), Sphingomyelin [extracellular space]

2200. Transport of 1-Gamma-Linolenoyl-Cholesterol, Cholesterol-Ester (18:3, Delta 6, 9, 12)
   1-Gamma-Linolenoyl-Cholesterol, Cholesterol-Ester (18:3, Delta 6, 9, 12) [extracellular space] <=> 1-Gamma-Linolenoyl-Cholesterol, Cholesterol-Ester (18:3, Delta 6, 9, 12) [cytosol]

2201. Core4 (Mucin O-Glycan) Export
   Core4 g [golgi apparatus] => Core4 g [extracellular space]

2202. Core7 (Mucin O-Glycan) Export
   Core7 g [golgi apparatus] => Core7 g [extracellular space]

2203. Dst Antigen (Mucin O-Glycan) Export
   DsT antigen g [golgi apparatus] => DsT antigen g [extracellular space]

2204. Galactosamine Import
   D Galactosamine [extracellular space] <=> D Galactosamine [cytosol]

2205. Menaquinone Secretion/ Uptake (Menaquinone 10)
   Menaquinone-10 [cytosol] <=> Menaquinone-10 [extracellular space]

2206. Menaquinone Secretion/ Uptake (Menaquinone 11)
   Menaquinone-11 [cytosol] <=> Menaquinone-11 [extracellular space]

2207. De-Fuc Form of Pa6 (W/O Peptide Linkage) Transport, Lysosome to Extracellular
   De-Fuc form of PA6 (w/o peptide linkage) [extracellular space] <=> De-Fuc form of PA6 (w/o peptide linkage) [cytosol]

2208. Transport of F1Alpha, Lysosomal
   F1alpha [extracellular space] <=> F1alpha [lysosome]

2209. Transport of F1Alpha, Golgi Apparatus
   F1alpha [extracellular space] <=> F1alpha [golgi apparatus]

2210. Tryptaminium Transport, Cytosol
   H+ [cytosol] + Tryptamine cytosol [cytosol] <=> H+ [extracellular space] + Tryptamine cytosol [extracellular space]
   Genes: SLC29A4

2211. Transport in via Sodium Symport into Extracellular Space
   Sodium [extracellular space] + Selenomethionine [extracellular space] => Sodium [cytosol] + Selenomethionine [cytosol]
   Genes: SLC38A1 or SLC6A14 or SLC38A2 or SLC22A5 or (SLC6A19 and CLTRN) or (SLC6A19 and ACE2)

2212. Transport (ATP-Dependent) into Extracellular Space
   18R-HEPE [cytosol] + ATP [cytosol] + H2O [cytosol] => 18R-HEPE [extracellular space] + ADP [cytosol] + H+ [cytosol] + Phosphate [cytosol]
   Genes: ABCC4 or ABCC1

2213. Transport (ATP-Dependent) into Extracellular Space
   5,15-DiHETE [cytosol] + ATP [cytosol] + H2O [cytosol] => 5,15-DiHETE [extracellular space] + ADP [cytosol] + H+ [cytosol] + Phosphate [cytosol]
   Genes: ABCC4 or ABCC1

2214. Transport (ATP-Dependent) into Extracellular Space
   11-dehydrothromboxane B2 [cytosol] + ATP [cytosol] + H2O [cytosol] => 11-dehydrothromboxane B2 [extracellular space] + ADP [cytosol] + H+ [cytosol] + Phosphate [cytosol]
   Genes: ABCC4 or ABCC1

2215. Transport by Ent1/Ent2 into Extracellular Space
   7,8-Dihydrobiopterin [extracellular space] <=> 7,8-Dihydrobiopterin [cytosol]
   Genes: SLC29A2 or SLC29A1

2216. Transport of 4-Hydroxybenzoate, Extracellular Space
   4-Hydroxybenzoate [cytosol] => 4-Hydroxybenzoate [extracellular space]

2217. Transport of Succinic Semialdehyde, Extracellular Space
   Ecgonine methyl ester [cytosol] <=> Ecgonine methyl ester [extracellular space]

2218. Sodium proton antiporter  HNA is 11
   H+ [extracellular space] + Sodium [cytosol] <=> H+ [cytosol] + Sodium [extracellular space]
   Genes: SLC9A4 or SLC9A1 or SLC9A3 or SLC9A2 or SLC9A5

2219. Assumed Passive Diffusion into Extracellular Space
   Picolinic acid; pyridine-2-carboxylic acid [cytosol] <=> Picolinic acid; pyridine-2-carboxylic acid [extracellular space]

2220. Assumed Passive Diffusion into Extracellular Space
   L-Xylulose [cytosol] <=> L-Xylulose [extracellular space]

2221. Assumed Passive Diffusion into Extracellular Space
   Malonic dialdehyde [cytosol] <=> Malonic dialdehyde [extracellular space]

2222. Assumed Passive Diffusion into Extracellular Space
   2-Arachidonoylglycerol [cytosol] <=> 2-Arachidonoylglycerol [extracellular space]

2223. Transport (ATP-Dependent) into Extracellular Space
   ATP [cytosol] + H2O [cytosol] + Pristanic acid [cytosol] => ADP [cytosol] + H+ [cytosol] + Phosphate [cytosol] + Pristanic acid [extracellular space]

2224. Transport (ATP-Dependent) into Extracellular Space
   12,13-hydroxyoctadec-9(Z)-enoate [cytosol] + ATP [cytosol] + H2O [cytosol] => 12,13-hydroxyoctadec-9(Z)-enoate [extracellular space] + ADP [cytosol] + H+ [cytosol] + Phosphate [cytosol]

2225. Transport of Cocaine
   Cocaine [extracellular space] <=> Cocaine [cytosol]

2226. Guanine transport
   Guanine [extracellular space] <=> Guanine [cytosol]
   Genes: SLC29A2

2227. Menaquinone Secretion/ Uptake (Menaquinone 8)
   Menaquinone 8 [cytosol] <=> Menaquinone 8 [extracellular space]

2228. Lipoprotein Lipase
   1,2-Diacylglycerol-VLDL-Pool + H2O => 1-Acylglycerol-VLDL-Pool + Fatty-Acid-VLDL-Pool  (extracellular space)
   Genes: LPL

2229. HMR 0017
   Smcfa-Blood-Pool => 0.125 Nonanoate + 0.125 Heptylic Acid + 0.125 Undecylic Acid + 0.125 Valeric Acid + 0.125 Butyrate (n-C4:0) + 0.125 Caproic Acid + 0.125 Decanoate (n-C10:0) + 0.125 Octanoate (n-C8:0)  (extracellular space)

2230. HMR 0176
   Nonanoate [extracellular space] <=> Nonanoate [cytosol]
   Genes: SLC27A6 or FABP3 or SLC27A1 or CD36 or SLC27A3 or FABP2 or FABP1 or FABP7 or FABP5 or SLC27A4 or FABP6 or FABP4 or FABP12 or FABP9

2231. HMR 0170
   Heptylic Acid [extracellular space] <=> Heptylic Acid [cytosol]
   Genes: SLC27A6 or FABP3 or SLC27A1 or CD36 or SLC27A3 or FABP2 or FABP1 or FABP7 or FABP5 or SLC27A4 or FABP6 or FABP4 or FABP12 or FABP9

2232. HMR 0183
   Undecylic Acid [extracellular space] <=> Undecylic Acid [cytosol]
   Genes: SLC27A6 or FABP3 or SLC27A1 or CD36 or SLC27A3 or FABP2 or FABP1 or FABP7 or FABP5 or SLC27A4 or FABP6 or FABP4 or FABP12 or FABP9

2233. HMR 0164
   Valeric Acid [extracellular space] <=> Valeric Acid [cytosol]
   Genes: SLC27A6 or FABP3 or SLC27A1 or CD36 or SLC27A3 or FABP2 or FABP1 or FABP7 or FABP5 or SLC27A4 or FABP6 or FABP4 or FABP12 or FABP9

2234. HMR 0167
   Caproic Acid [extracellular space] <=> Caproic Acid [cytosol]
   Genes: SLC27A6 or FABP3 or SLC27A1 or CD36 or SLC27A3 or FABP2 or FABP1 or FABP7 or FABP5 or SLC27A4 or FABP6 or FABP4 or FABP12 or FABP9

2235. Octanoate transport via diffusion
   Octanoate (n-C8:0) [extracellular space] <=> Octanoate (n-C8:0) [cytosol]

2236. HMR 0019
   Cholesterol ester (from FULLR2) [extracellular space] => Cholesterol ester (from FULLR2) [lysosome]
   Genes: SCARB1

2237. Hypoxanthine transport
   Hypoxanthine [extracellular space] <=> Hypoxanthine [cytosol]
   Genes: SLC29A2

2238. Transport of 3-Hydroxy-Glutarate, Extracellular
   3-Hydroxy-Glutarate [cytosol] => 3-Hydroxy-Glutarate [extracellular space]

2239. Transport of Glutaconate, Extracellular
   Glutaconate [cytosol] => Glutaconate [extracellular space]

2240. Transport of 3-Hydroxy-Sebacic Acid, Extracellular
   3-Hydroxy-Sebacic Acid [cytosol] => 3-Hydroxy-Sebacic Acid [extracellular space]

2241. HMR 0317
   ATP [cytosol] + Behenate, Docosanoate [cytosol] + H2O [cytosol] => ADP [cytosol] + Behenate, Docosanoate [extracellular space] + H+ [cytosol] + Phosphate [cytosol]
   Genes: ABCA1

2242. HMR 0321
   ATP [cytosol] + 13Z)-13-docosenoic acid [cytosol] + H2O [cytosol] => ADP [cytosol] + 13Z)-13-docosenoic acid [extracellular space] + H+ [cytosol] + Phosphate [cytosol]
   Genes: ABCA1

2243. Transport of 3-Hydoxy-Suberic Acid, Extracellular
   3-Hydoxy-Suberic Acid [cytosol] => 3-Hydoxy-Suberic Acid [extracellular space]

2244. Transport of 7-Hydroxy-Octanoate, Extracellular
   7-Hydroxy-Octanoate [cytosol] => 7-Hydroxy-Octanoate [extracellular space]

2245. Transport of Ethylmalonic Acid
   Ethylmalonic Acid [cytosol] => Ethylmalonic Acid [extracellular space]

2246. Transport of Methyl-Succinate
   Methyl-Succinate [cytosol] => Methyl-Succinate [extracellular space]

2247. Transport of Suberyl-Glycine
   Suberyl-Glycine [cytosol] => Suberyl-Glycine [extracellular space]

2248. Transport of 4-Hydroxy-Butyrate, Extracellular
   4-Hydroxy-Butyrate [cytosol] => 4-Hydroxy-Butyrate [extracellular space]

2249. Transport of Sphingomyelin (D18:1/18:0), Active
   ATP [cytosol] + H2O [cytosol] + Sm (D18:1/18:0), Sphingomyelin [cytosol] => ADP [cytosol] + H+ [cytosol] + Phosphate [cytosol] + Sm (D18:1/18:0), Sphingomyelin [extracellular space]
   Genes: ABCB1 or ABCC1

2250. Transport of Sphingomyelin (D18:1/18:1), Active
   ATP [cytosol] + H2O [cytosol] + Sm (D18:1/18:1), Sphingomyelin [cytosol] => ADP [cytosol] + H+ [cytosol] + Phosphate [cytosol] + Sm (D18:1/18:1), Sphingomyelin [extracellular space]
   Genes: ABCB1 or ABCC1

2251. Transport of Sphingomyelin (D18:1/20:1), Active
   ATP [cytosol] + H2O [cytosol] + Sm (D18:1/20:1), Sphingomyelin [cytosol] => ADP [cytosol] + H+ [cytosol] + Phosphate [cytosol] + Sm (D18:1/20:1), Sphingomyelin [extracellular space]
   Genes: ABCB1 or ABCC1

2252. Transport of Sphingomyelin (D18:1/22:0), Active Transport
   ATP [cytosol] + H2O [cytosol] + Sm (D18:1/22:0), Sphingomyelin [cytosol] => ADP [cytosol] + H+ [cytosol] + Phosphate [cytosol] + Sm (D18:1/22:0), Sphingomyelin [extracellular space]
   Genes: ABCB1 or ABCC1

2253. Transport of Sphingomyelin (D18:1/22:1), Active
   ATP [cytosol] + H2O [cytosol] + Sm (D18:1/22:1), Sphingomyelin [cytosol] => ADP [cytosol] + H+ [cytosol] + Phosphate [cytosol] + Sm (D18:1/22:1), Sphingomyelin [extracellular space]
   Genes: ABCB1 or ABCC1

2254. Transport of Sphingomyelin (D18:1/23:0), Active
   ATP [cytosol] + H2O [cytosol] + Sm (D18:1/23:0), Sphingomyelin [cytosol] => ADP [cytosol] + H+ [cytosol] + Phosphate [cytosol] + Sm (D18:1/23:0), Sphingomyelin [extracellular space]
   Genes: ABCB1 or ABCC1

2255. Transport of Sphingomyelin (D18:0/24:0), Active Transport
   ATP [cytosol] + H2O [cytosol] + Sm (D18:0/24:0), Sphingomyelin [cytosol] => ADP [cytosol] + H+ [cytosol] + Phosphate [cytosol] + Sm (D18:0/24:0), Sphingomyelin [extracellular space]
   Genes: ABCB1 or ABCC1

2256. Transport of Sphingomyelin (D18:0/25:0), Active Transport
   ATP [cytosol] + H2O [cytosol] + Sm (D18:0/25:0), Sphingomyelin [cytosol] => ADP [cytosol] + H+ [cytosol] + Phosphate [cytosol] + Sm (D18:0/25:0), Sphingomyelin [extracellular space]
   Genes: ABCB1 or ABCC1

2257. Transport of 7Z, 10Z-Hexadecadienoic Acid into Extracellular Space
   ATP [cytosol] + H2O [cytosol] + 7Z,10Z-Hexadecadienoic Acid [cytosol] => ADP [cytosol] + H+ [cytosol] + Phosphate [cytosol] + 7Z,10Z-Hexadecadienoic Acid [extracellular space]

2258. Transport of Trans-Delta-2-Heptadecanoic Acid, Extracellular
   ATP [cytosol] + H2O [cytosol] + Trans-Delta-2-Heptadecanoic Acid [cytosol] => ADP [cytosol] + H+ [cytosol] + Trans-Delta-2-Heptadecanoic Acid [extracellular space] + Phosphate [cytosol]

2259. Transport of Androst-4-Ene-3, 17-Dione, Extracellular
   Androst-4-ene-3,17-dione [cytosol] + ATP [cytosol] + H2O [cytosol] => ADP [cytosol] + Androst-4-ene-3,17-dione [extracellular space] + H+ [cytosol] + Phosphate [cytosol]
   Genes: ABCB1

2260. Transport of 5Alpha-Androstane-3, 17-Dione, Extracellular
   5alpha-androstane-3,17-dione [cytosol] + ATP [cytosol] + H2O [cytosol] => ADP [cytosol] + 5alpha-androstane-3,17-dione [extracellular space] + H+ [cytosol] + Phosphate [cytosol]
   Genes: ABCB1

2261. Transport of 5Alpha-Androstane-3Alpha, 17Beta-Diol, Extracellular
   5alpha-androstane-3alpha,17beta-diol [cytosol] + ATP [cytosol] + H2O [cytosol] => 5alpha-androstane-3alpha,17beta-diol [extracellular space] + ADP [cytosol] + H+ [cytosol] + Phosphate [cytosol]
   Genes: ABCB1

2262. Transport of 2-Methoxyestrone, Extracellular
   2-Methoxyestrone [cytosol] + ATP [cytosol] + H2O [cytosol] => 2-Methoxyestrone [extracellular space] + ADP [cytosol] + H+ [cytosol] + Phosphate [cytosol]
   Genes: ABCB1

2263. Transport of 2-Methoxyestradiol-17Beta, Extracellular
   2-Methoxyestradiol-17beta [cytosol] + ATP [cytosol] + H2O [cytosol] => 2-Methoxyestradiol-17beta [extracellular space] + ADP [cytosol] + H+ [cytosol] + Phosphate [cytosol]
   Genes: ABCB1

2264. Transport of 21-Hydroxyallopregnanolone, Extracellular
   21-hydroxyallopregnanolone [cytosol] + ATP [cytosol] + H2O [cytosol] => 21-hydroxyallopregnanolone [extracellular space] + ADP [cytosol] + H+ [cytosol] + Phosphate [cytosol]
   Genes: ABCB1

2265. Transport of 11-Deoxycorticosterone, Extracellular
   11-Deoxycorticosterone [cytosol] + ATP [cytosol] + H2O [cytosol] => 11-Deoxycorticosterone [extracellular space] + ADP [cytosol] + H+ [cytosol] + Phosphate [cytosol]
   Genes: ABCB1

2266. Transport of Pregnenolone, Extracellular
   ATP [cytosol] + H2O [cytosol] + Prgnlone c [cytosol] => ADP [cytosol] + H+ [cytosol] + Phosphate [cytosol] + Prgnlone c [extracellular space]
   Genes: ABCB1